One subsystem of 726.440 (emmamglass/Bacterial_Pathogens_GENRE_Database), a genome-scale metabolic model of Haemophilus haemolyticus: 11 reactions and 23 genes.
The model file names no subsystems; reactions are grouped by the subsystem or pathway that their identifiers have in BiGG, VMH, KEGG or MetaCyc, so a group may be only a fragment of its pathway.
The model names genes by KEGG entries, such as cber:B5D82_16590. These are probably homologs, not this organism's own genes.

1. CHLREDRAFT_179884 aminotransferase-like protein [SP:A8JGE3_CHLRE], EC 4.4.1.16
   Selenocysteine + AH2 <-> L-Alanine + Selenide + A  (cytosol)
   Genes: cber:B5D82_16590 or salh:HMF8227_02256

2. Hydrogen selenide:NADP+ oxidoreductase, EC 1.8.1.-, 1.8.1.9
   Selenite + 3 NADPH + 4 H+ <-> 3 H2O + 3 NADP + Selenide  (cytosol)
   Genes: goq:ACH46_10195 or halr:EFA46_010485 or nge:Natgr_3698 or hiu:HIB_13160

3. Selenide,Water Dikinase, EC 2.7.9.3
   H2O + ATP + Selenide <-> Phosphate + AMP + H+ + Selenophosphate  (cytosol)
   Genes: hay:C3V42_01585

4. Selenocysteine synthase, EC 2.9.1.1
   Selenophosphate + L-Seryl-tRNA(Sec) <-> L-Selenocysteinyl-tRNA(Sec) + Phosphate + 2 H+  (cytosol)
   Genes: hhz:NCTC10839_00500

5. ATP:selenate adenylyltransferase, EC 2.7.7.4
   Selenate + ATP <-> PPi + Adenylylselenate  (cytosol)
   Genes: ksc:CD178_02331 or rpe:RPE_1761 or nio:NITINOP_1277 or sno:Snov_3279 or vta:A2771 or gbm:Gbem_1629 or hhl:Halha_2370

6. methaneselenol:NADP+ oxidoreductase, EC 1.8.1.9
   Methylselenic acid + 2 NADPH + 3 H+ <-> Methaneselenol + 2 H2O + 2 NADP  (cytosol)
   Genes: goq:ACH46_10195 or halr:EFA46_010485 or nge:Natgr_3698 or hiu:HIB_13160

7. Selenomethionine methanethiol-lyase (deaminating), EC 4.4.1.1, 4.4.1.11
   Selenomethionine + H2O <-> Methaneselenol + NH3 + 2-Oxobutyrate  (cytosol)
   Genes: cbi:CLJ_B0032

8. O-phosphorylhomoserine phosphate-lyase (adding selenocysteine), EC 2.5.1.48
   O-Phosphorylhomoserine + Selenocysteine <-> Phosphate + Selenocystathionine  (cytosol)
   Genes: hik:HifGL_000856

9. Selenocystathionine L-homocysteine-lyase (deaminating), EC 4.4.1.8
   Selenocystathionine + H2O <-> NH3 + Pyruvate + Selenohomocysteine  (cytosol)
   Genes: hay:C3V42_02525

10. 5-methyltetrahydropteroyltri-L-glutamate:L-selenohomocysteine Se-methyltransferase, EC 2.1.1.13, 2.1.1.14
   5-Methyltetrahydropteroyltri-L-glutamate + Selenohomocysteine <-> Tetrahydropteroyltri-L-glutamate + Selenomethionine  (cytosol)
   Genes: hhz:NCTC10839_00235 or hay:C3V42_00070 or hhz:NCTC10839_00993 or daa:AKL17_2636

11. Selenomethionine:tRNAMet ligase (AMP-forming), EC 6.1.1.10
   ATP + 2 H+ + Selenomethionine + tRNA(Met) <-> Selenomethionyl-tRNA(Met) + PPi + AMP  (cytosol)
   Genes: hay:C3V42_08405

Subsystem: Selenocompound metabolism